KBase model GCF_000235605.1: Transport, extracellular
Organism: Desulfosporosinus orientis DSM 765
3 reactions and 5 genes.
The model file names no subsystems; reactions are grouped by the subsystem or pathway that their identifiers have in BiGG, VMH, KEGG or MetaCyc, so a group may be only a fragment of its pathway.

1. calcium transport in/out via proton antiporter (rxn05514_c0), EC 2.A.19.-.-
   Ca2+ [cytosol] + H+ [extracellular space] ⇌ Ca2+ [extracellular space] + H+ [cytosol]
   Genes: DESOR_RS03830

2. L-lactate reversible transport via proton symport (rxn05602_c0)
   H+ [extracellular space] + L-Lactate [extracellular space] ⇌ H+ [cytosol] + L-Lactate [cytosol]
   Genes: DESOR_RS05395 and DESOR_RS03715

3. phosphate transport in/out via three Na+ symporter (rxn05313_c0), EC 2.A.58.-.-
   Phosphate [extracellular space] + 3 Na+ [extracellular space] ⇌ Phosphate [cytosol] + 3 Na+ [cytosol]
   Genes: DESOR_RS26335 and DESOR_RS23325